A KEGG organism pathway
Organism: Ruminococcus sp. FMB-CY1 (Prokaryotes > Bacteria > Clostridia > Ruminococcus)
The steps and any description are KEGG's general ones. This genome's genes are matched to them by orthology.
Only part of this genome's gene assignments is listed here.

[Reactions]
  L-Tyrosine <=> 3-(4-Hydroxyphenyl)pyruvate. L-Tyrosine + 2-Oxoglutarate <=> 3-(4-Hydroxyphenyl)pyruvate + L-Glutamate (R00734, EC 2.6.1.9). Catalysed by histidinol-phosphate aminotransferase: hisC (LCN94_02030).
  3,4-Dihydroxyphenylethyleneglycol <=> 3,4-Dihydroxymandelaldehyde. 3,4-Dihydroxyphenylethyleneglycol + NAD+ <=> 3,4-Dihydroxymandelaldehyde + NADH + H+ (R04880, EC 1.1.1.1). Catalysed by acetaldehyde dehydrogenase / alcohol dehydrogenase: adhE (LCN94_07030).

The pathway described above: Tyrosine metabolism - Ruminococcus sp. FMB-CY1
KEGG pathway ruc00350
Class: Metabolism > Amino acid metabolism
